Rhodosporidium toruloides-GEM_v1.3.0 (SysBioChalmers/MESBcourse): Selenocompound metabolism
Organism: Rhodotorula toruloides NP11
19 reactions and 11 genes.
The model file names no subsystems; reactions are grouped by the subsystem or pathway that their identifiers have in BiGG, VMH, KEGG or MetaCyc, so a group may be only a fragment of its pathway.

reaction | equation | compartment | EC | gene rule | PMID
methionyl-tRNA synthetase | 0.723411 prot_M7X4Z9 [cytoplasm] + ATP [mitochondrion] + L-methionine [mitochondrion] + tRNA(Met) [mitochondrion] → AMP [mitochondrion] + diphosphate [mitochondrion] + Met-tRNA(Met) [mitochondrion] | several | 6.1.1.10 | RHTO_03139 | -
sulfate adenylyltransferase | 0.493681 prot_M7WG58 + ATP + H+ + sulphate → 5'-adenylyl sulfate + diphosphate | cytoplasm | 2.7.7.4 | RHTO_04408 | -
thioredoxin reductase (NADPH) | 0.30317 prot_M7XD79 + 0.102044 prot_M7XII3 + H+ + NADPH + TRX1 disulphide → NADP(+) + TRX1 | cytoplasm | 1.8.1.9 | RHTO_06693 and RHTO_03771 | -
thioredoxin reductase (NADPH) | 0.30317 prot_M7XD79 + H+ + NADPH + TRX1 disulphide → NADP(+) + TRX1 | cytoplasm | 1.8.1.9 | RHTO_06693 | -
thioredoxin reductase (NADPH) | 0.30317 prot_M7XD79 [cytoplasm] + 0.118719 prot_M7XG92 [cytoplasm] + H+ [mitochondrion] + NADPH [mitochondrion] + TRX1 disulphide [mitochondrion] → NADP(+) [mitochondrion] + TRX1 [mitochondrion] | several | 1.8.1.7, 1.8.1.9 | RHTO_05321 and RHTO_06693 | -
thioredoxin reductase (NADPH) | 0.0165747 prot_M7X4W9 [cytoplasm] + 0.00439259 prot_M7XG92 [cytoplasm] + H+ [mitochondrion] + NADPH [mitochondrion] + TRX1 disulphide [mitochondrion] → NADP(+) [mitochondrion] + TRX1 [mitochondrion] | several | 1.8.1.7, 1.8.1.9 | RHTO_05321 and RHTO_03104 | -
5-methyltetrahydropteroyltriglutamate-homocysteine S-methyltransferase | 53.0512 prot_M7WXM9 + 5-methyltetrahydropteroyltri-L-glutamic acid + L-homocysteine → L-methionine + tetrahydropteroyltri-L-glutamic acid | cytoplasm | 2.1.1.14 | RHTO_07691 | -
methionyl-tRNA synthetase | 0.882089 prot_M7XJX2 + ATP + L-methionine + tRNA(Met) → AMP + diphosphate + Met-tRNA(Met) | cytoplasm | 6.1.1.10 | RHTO_06168 | -
cystathionine b-lyase | 0.175344 prot_M7WT61 + H2O + L-cystathionine → ammonium + L-homocysteine + pyruvate | cytoplasm | 4.4.1.8 | RHTO_02122 | -
methionine synthase | 53.0512 prot_M7WXM9 + 5-methyltetrahydrofolate + L-homocysteine → H+ + L-methionine + THF | cytoplasm | 2.1.1.14 | RHTO_07691 | -
cystathionine g-lyase | 1.92059 prot_M7WUV4 + H2O + L-cystathionine → 2-oxobutanoate + ammonium + L-cysteine | cytoplasm | 4.4.1.1 | RHTO_01498 | -
cystathionine gamma-synthase | 0.1918 prot_M7WWQ2 + L-cysteine + O-acetyl-L-homoserine → acetate + H+ + L-cystathionine | cytoplasm | 2.5.1.48 | RHTO_00815 | -
cystathionine g-lyase | 0.175344 prot_M7WT61 + H2O + L-cystathionine → 2-oxobutanoate + ammonium + L-cysteine | cytoplasm | 4.4.1.1 | RHTO_02122 | -
O-succinylhomoserine lyase (L-cysteine) | 34.6385 prot_M7WWQ2 + L-cysteine + O-succinyl-L-homoserine → H+ + L-cystathionine + succinate | cytoplasm | 4.4.1.1 | RHTO_00815 | -
O-succinylhomoserine lyase (L-cysteine) (reversible) | 3.09437 prot_M7WWQ2 + H+ + L-cystathionine + succinate → L-cysteine + O-succinyl-L-homoserine | cytoplasm | 4.4.1.1 | RHTO_00815 | -
O-succinylhomoserine lyase (L-cysteine) | 21.4992 prot_M7WUV4 + L-cysteine + O-succinyl-L-homoserine → H+ + L-cystathionine + succinate | cytoplasm | 4.4.1.1 | RHTO_01498 | -
O-succinylhomoserine lyase (L-cysteine) (reversible) | 1.92059 prot_M7WUV4 + H+ + L-cystathionine + succinate → L-cysteine + O-succinyl-L-homoserine | cytoplasm | 4.4.1.1 | RHTO_01498 | -
O-succinylhomoserine lyase (L-cysteine) | 0.175344 prot_M7WT61 + L-cysteine + O-succinyl-L-homoserine → H+ + L-cystathionine + succinate | cytoplasm | 4.4.1.1 | RHTO_02122 | -
O-succinylhomoserine lyase (L-cysteine) (reversible) | 0.175344 prot_M7WT61 + H+ + L-cystathionine + succinate → L-cysteine + O-succinyl-L-homoserine | cytoplasm | 4.4.1.1 | RHTO_02122 | -